O-glycan degradation in Escherichia coli 2875000
Subsystem of AGORA2 Escherichia coli 2875000, a genome-scale metabolic model of Escherichia coli 2875000, version 2.01. It holds 5 reactions and 2 genes.

1. GD1b synthase
   CMP-N-acetyl-beta-neuraminate(2-) + ganglioside GM1 ⇌ CMP + GD1b + proton  (cytosol)
   Genes: EC2875000_RS20470

2. GD2 synthase
   N-Acetyl-D-galactosaminyl-1,4-beta-N-acetylneuraminyl-2,3-alpha-D- galactosyl-1,4-beta-D-glucosylceramide + CMP-N-acetyl-beta-neuraminate(2-) ⇌ CMP + GD2 + proton  (cytosol)
   Genes: EC2875000_RS20470

3. GQ1 synthase
   CMP-N-acetyl-beta-neuraminate(2-) + GT1a ⇌ CMP + GQ1 + proton  (cytosol)
   Genes: EC2875000_RS20470

4. GT1b synthase
   CMP-N-acetyl-beta-neuraminate(2-) + N-acetylneuraminosyl-D-galactosyl-N-acetyl-D-galactosaminyl-(N-acetylneuraminosyl)-D-galactosyl-D-glucosylceramide dianion ⇌ CMP + GT1b + proton  (cytosol)
   Genes: EC2875000_RS20470

5. Sialidase, Cytosol (Neu2)
   GT1b + Water → N-acetylneuraminate + GD1b  (cytosol)
   Genes: WP_001703429.1